One subsystem of SRR9206008.asm1 (Gibbons-Lab/2021_microbiome_course_data), a genome-scale metabolic model of an organism or community that the file does not name: 189 reactions and 78 genes (part 1 of 2).
The model file names no subsystems; reactions are grouped by the subsystem or pathway that their identifiers have in BiGG, VMH, KEGG or MetaCyc, so a group may be only a fragment of its pathway.

1. 1,2 diacylglycerol transport via flipping (periplasm to cytoplasm, n-C14:0)
   1,2-Diacyl-sn-glycerol (ditetradecanoyl, n-C14:0) [periplasm] -> 1,2-Diacyl-sn-glycerol (ditetradecanoyl, n-C14:0) [cytosol]

2. 1,2 diacylglycerol transport via flipping (periplasm to cytoplasm, n-C14:1)
   1,2-Diacyl-sn-glycerol (ditetradec-7-enoyl, n-C14:1) [periplasm] -> 1,2-Diacyl-sn-glycerol (ditetradec-7-enoyl, n-C14:1) [cytosol]

3. 1,2 diacylglycerol transport via flipping (periplasm to cytoplasm, n-C16:0)
   1,2-Diacyl-sn-glycerol (dihexadecanoyl, n-C16:0) [periplasm] -> 1,2-Diacyl-sn-glycerol (dihexadecanoyl, n-C16:0) [cytosol]

4. 1,2 diacylglycerol transport via flipping (periplasm to cytoplasm, n-C16:1)
   1,2-Diacyl-sn-glycerol (dihexadec-9-enoyl, n-C16:1) [periplasm] -> 1,2-Diacyl-sn-glycerol (dihexadec-9-enoyl, n-C16:1) [cytosol]

5. 1,2 diacylglycerol transport via flipping (periplasm to cytoplasm, n-C18:0)
   1,2-Diacyl-sn-glycerol (dioctadecanoyl, n-C18:0) [periplasm] -> 1,2-Diacyl-sn-glycerol (dioctadecanoyl, n-C18:0) [cytosol]

6. 1,2 diacylglycerol transport via flipping (periplasm to cytoplasm, n-C18:1)
   1,2-Diacyl-sn-glycerol (dioctadec-11-enoyl, n-C18:1) [periplasm] -> 1,2-Diacyl-sn-glycerol (dioctadec-11-enoyl, n-C18:1) [cytosol]

7. 1,4-alpha-D-glucan transport via ABC system (periplasm)
   1,4-alpha-D-glucan [periplasm] + ATP [cytosol] + H2O [cytosol] -> 1,4-alpha-D-glucan [cytosol] + ADP [cytosol] + H+ [cytosol] + Phosphate [cytosol]
   Genes: k141_68_33 or k141_9_13

8. 2 5 diketo D gluconate transport via proton symport  reversible  periplasm
   2,5-diketo-D-gluconate [periplasm] + H+ [periplasm] -> 2,5-diketo-D-gluconate [cytosol] + H+ [cytosol]

9. 2-Acyl-sn-glycero-3-phosphoethanolamine (n-C14:0) transporter via facilitated diffusion (periplasm)
   2-Acyl-sn-glycero-3-phosphoethanolamine (n-C14:0) [periplasm] -> 2-Acyl-sn-glycero-3-phosphoethanolamine (n-C14:0) [cytosol]

10. 2-Acyl-sn-glycero-3-phosphoethanolamine (n-C14:1) transporter via facilitated diffusion (periplasm)
   2-Acyl-sn-glycero-3-phosphoethanolamine (n-C14:1) [periplasm] -> 2-Acyl-sn-glycero-3-phosphoethanolamine (n-C14:1) [cytosol]

11. 2-Acyl-sn-glycero-3-phosphoethanolamine (n-C16:0) transporter via facilitated diffusion (periplasm)
   2-Acyl-sn-glycero-3-phosphoethanolamine (n-C16:0) [periplasm] -> 2-Acyl-sn-glycero-3-phosphoethanolamine (n-C16:0) [cytosol]

12. 2-Acyl-sn-glycero-3-phosphoethanolamine (n-C16:1) transporter via facilitated diffusion (periplasm)
   2-Acyl-sn-glycero-3-phosphoethanolamine (n-C16:1) [periplasm] -> 2-Acyl-sn-glycero-3-phosphoethanolamine (n-C16:1) [cytosol]

13. 2-Acyl-sn-glycero-3-phosphoethanolamine (n-C18:0) transporter via facilitated diffusion (periplasm)
   2-Acyl-sn-glycero-3-phosphoethanolamine (n-C18:0) [periplasm] -> 2-Acyl-sn-glycero-3-phosphoethanolamine (n-C18:0) [cytosol]

14. 2-Acyl-sn-glycero-3-phosphoethanolamine (n-C18:1) transporter via facilitated diffusion (periplasm)
   2-Acyl-sn-glycero-3-phosphoethanolamine (n-C18:1) [periplasm] -> 2-Acyl-sn-glycero-3-phosphoethanolamine (n-C18:1) [cytosol]

15. 2-Acyl-sn-glycero-3-phosphoglycerol (n-C12:0) transporter via facilitated diffusion (periplasm)
   2-Acyl-sn-glycero-3-phosphoglycerol (n-C12:0) [periplasm] -> 2-Acyl-sn-glycero-3-phosphoglycerol (n-C12:0) [cytosol]

16. 2-Acyl-sn-glycero-3-phosphoglycerol (n-C14:1) transporter via facilitated diffusion (periplasm)
   2-Acyl-sn-glycero-3-phosphoglycerol (n-C14:1) [periplasm] -> 2-Acyl-sn-glycero-3-phosphoglycerol (n-C14:1) [cytosol]

17. 2-Acyl-sn-glycero-3-phosphoglycerol (n-C18:1) transporter via facilitated diffusion (periplasm)
   2-Acyl-sn-glycero-3-phosphoglycerol (n-C18:1) [periplasm] -> 2-Acyl-sn-glycero-3-phosphoglycerol (n-C18:1) [cytosol]

18. N-Acetyl-D-glucosamine transport via PEP:Pyr PTS  (periplasm)
   N-Acetyl-D-glucosamine [periplasm] + Phosphoenolpyruvate [cytosol] -> N-Acetyl-D-glucosamine 6-phosphate [cytosol] + Pyruvate [cytosol]
   Genes: k141_34_185

19. Adenine transport via proton symport (reversible) (periplasm)
   Adenine [periplasm] + H+ [periplasm] -> Adenine [cytosol] + H+ [cytosol]
   Genes: k141_53_130

20. Adenosine transport in via proton symport (periplasm)
   Adenosine [periplasm] + H+ [periplasm] -> Adenosine [cytosol] + H+ [cytosol]
   Genes: k141_23_80

21. AEP transport via ABC system periplasm
   2-Aminoethylphosphonate [periplasm] + ATP [cytosol] + H2O [cytosol] -> 2-Aminoethylphosphonate [cytosol] + ADP [cytosol] + H+ [cytosol] + Phosphate [cytosol]
   Genes: k141_72_48

22. D-alanyl-D-alanine (DalaDala) transport via ABC system (periplasm)
   D-Alanyl-D-alanine [periplasm] + ATP [cytosol] + H2O [cytosol] -> ADP [cytosol] + D-Alanyl-D-alanine [cytosol] + H+ [cytosol] + Phosphate [cytosol]
   Genes: k141_34_308

23. L-alanine transport via ABC system (periplasm)
   L-Alanine [periplasm] + ATP [cytosol] + H2O [cytosol] -> ADP [cytosol] + L-Alanine [cytosol] + H+ [cytosol] + Phosphate [cytosol]
   Genes: k141_23_91 or k141_72_50 or (k141_23_84 and k141_72_50) or (k141_34_104 and k141_72_50)

24. L-alanine transport in via sodium symport (periplasm)
   L-Alanine [periplasm] + Sodium [periplasm] -> L-Alanine [cytosol] + Sodium [cytosol]
   Genes: k141_53_127

25. Ampicilin transport  periplasm
   Ampicillin [periplasm] -> Ampicillin [cytosol]

26. L-arabinose transport via proton symport (periplasm)
   L-Arabinose [periplasm] + H+ [periplasm] -> L-Arabinose [cytosol] + H+ [cytosol]
   Genes: k141_33_249

27. L-aspartate transport via ABC system (periplasm), EC 3.6.3.21
   L-Aspartate [periplasm] + ATP [cytosol] + H2O [cytosol] -> ADP [cytosol] + L-Aspartate [cytosol] + H+ [cytosol] + Phosphate [cytosol]
   Genes: k141_45_93 or k141_72_48

28. L-aspartate uptake via facillitated diffusion
   L-Aspartate [periplasm] <-> L-Aspartate [cytosol]
   Genes: k141_1_54

29. Succinate:aspartate antiporter (periplasm)
   L-Aspartate [periplasm] + Succinate [cytosol] <-> L-Aspartate [cytosol] + Succinate [periplasm]
   Genes: k141_60_82

30. Succinate transport via diffusion in (periplasm)
   Succinate [periplasm] <-> Succinate [cytosol]
   Genes: k141_1_54

31. Succinate:fumarate antiporter (periplasm)
   Fumarate [periplasm] + Succinate [cytosol] <-> Fumarate [cytosol] + Succinate [periplasm]
   Genes: k141_60_82

32. Fumarate transport via diffusion in (periplasm)
   Fumarate [periplasm] <-> Fumarate [cytosol]
   Genes: k141_1_54

33. Succintate transport via proton symport (3 H) (periplasm)
   3 H+ [periplasm] + Succinate [periplasm] -> 3 H+ [cytosol] + Succinate [cytosol]
   Genes: k141_60_82

34. Succinate:malate antiporter (periplasm)
   L-Malate [periplasm] + Succinate [cytosol] <-> L-Malate [cytosol] + Succinate [periplasm]
   Genes: k141_60_82

35. Succinate:D-tartrate antiporter (periplasm)
   Succinate [cytosol] + D-tartrate [periplasm] <-> Succinate [periplasm] + D-tartrate [cytosol]
   Genes: k141_60_82

36. D Tartrate facilitated transport periplasm
   D-tartrate [periplasm] <-> D-tartrate [cytosol]
   Genes: k141_29_62

37. L-asparate transport via proton symport (3 H) (periplasm)
   L-Aspartate [periplasm] + 3 H+ [periplasm] -> L-Aspartate [cytosol] + 3 H+ [cytosol]
   Genes: k141_60_82

38. Calcium transport via ABC system (periplasm), EC 3.6.3.8
   ATP [cytosol] + Calcium [periplasm] + H2O [cytosol] -> ADP [cytosol] + Calcium [cytosol] + H+ [cytosol] + Phosphate [cytosol]
   Genes: k141_11_25 or k141_4_15

39. Cadmium (Cd+2) transport out via proton antiport (periplasm)
   Cadmium [cytosol] + H+ [periplasm] + Potassium [periplasm] -> Cadmium [periplasm] + H+ [cytosol] + Potassium [cytosol]
   Genes: (k141_53_112 and k141_53_114) or (k141_53_396 and k141_53_397) or (k141_1_94 and k141_53_112 and k141_53_114) or (k141_1_94 and k141_53_396 and k141_53_397)

40. L-Cysteinylglycine (Cys-Gly) transport via ABC system (periplasm)
   ATP [cytosol] + Cys Gly [periplasm] + H2O [cytosol] -> ADP [cytosol] + Cys Gly [cytosol] + H+ [cytosol] + Phosphate [cytosol]
   Genes: k141_34_308

41. Choline transport via ABC system (periplasm)
   ATP [cytosol] + Choline [periplasm] + H2O [cytosol] -> ADP [cytosol] + Choline [cytosol] + H+ [cytosol] + Phosphate [cytosol]
   Genes: k141_49_411 or (k141_49_410 and k141_49_411)

42. Chloramphenicol transport via diffusion  periplasm to cytosol
   Chloramphenicol [periplasm] -> Chloramphenicol [cytosol]

43. CO2 transporter via diffusion (periplasm)
   CO2 [periplasm] <-> CO2 [cytosol]
   Genes: none (spontaneous)

44. Cobalt transport out via proton antiporter (periplasm)
   Co2+ [cytosol] + H+ [periplasm] + Potassium [periplasm] -> Co2+ [periplasm] + H+ [cytosol] + Potassium [cytosol]
   Genes: (k141_53_112 and k141_53_114) or (k141_53_396 and k141_53_397) or (k141_1_94 and k141_53_112 and k141_53_114) or (k141_1_94 and k141_53_396 and k141_53_397)

45. Crotonobetaine transport via ABC system (periplasm)
   ATP [cytosol] + Crotonobetaine [periplasm] + H2O [cytosol] -> ADP [cytosol] + Crotonobetaine [cytosol] + H+ [cytosol] + Phosphate [cytosol]
   Genes: (k141_49_410 and k141_49_411) or (k141_49_409 and k141_49_410 and k141_49_411)

46. Cronobetaine outward transport (H+ antiport)
   Crotonobetaine [periplasm] + H+ [periplasm] <-> Crotonobetaine [cytosol] + H+ [cytosol]

47. Copper transport via ABC system (periplasm), EC 3.6.3.4
   ATP [cytosol] + Copper [periplasm] + H2O [cytosol] -> ADP [cytosol] + Copper [cytosol] + H+ [cytosol] + Phosphate [cytosol]
   Genes: k141_73_293 or k141_9_30

48. Cytidine transport in via proton symport (periplasm)
   Cytidine [periplasm] + H+ [periplasm] -> Cytidine [cytosol] + H+ [cytosol]
   Genes: k141_23_80

49. Co transport via diffusion (periplasm to cytosol)
   Carbon monoxide [periplasm] <-> Carbon monoxide [cytosol]
   Genes: none (spontaneous)

50. Deoxyadenosine transport in via proton symport (periplasm)
   Deoxyadenosine [periplasm] + H+ [periplasm] -> Deoxyadenosine [cytosol] + H+ [cytosol]
   Genes: k141_23_80

51. D-alanine transport via ABC peptide transporter
   D-Alanine [periplasm] + ATP [cytosol] + H2O [cytosol] -> ADP [cytosol] + D-Alanine [cytosol] + H+ [cytosol] + Phosphate [cytosol]

52. Deoxycytidine transport in via proton symport (periplasm)
   Deoxycytidine [periplasm] + H+ [periplasm] -> Deoxycytidine [cytosol] + H+ [cytosol]
   Genes: k141_23_80

53. Deoxyguanosine transport in via proton symport (periplasm)
   Deoxyguanosine [periplasm] + H+ [periplasm] -> Deoxyguanosine [cytosol] + H+ [cytosol]
   Genes: k141_23_80

54. Deoxyinosine transport in via proton symport (periplasm)
   Deoxyinosine [periplasm] + H+ [periplasm] -> Deoxyinosine [cytosol] + H+ [cytosol]
   Genes: k141_23_80

55. Deoxy D ribose transport via proton symport periplasm
   Deoxyribose [periplasm] + H+ [periplasm] -> Deoxyribose [cytosol] + H+ [cytosol]
   Genes: k141_45_355

56. Deoxyuridine transport in via proton symport (periplasm)
   Deoxyuridine [periplasm] + H+ [periplasm] -> Deoxyuridine [cytosol] + H+ [cytosol]
   Genes: k141_23_80

57. 1-deoxy-d-xyluose transport
   1-deoxy-D-xylulose [periplasm] + H+ [periplasm] -> 1-deoxy-D-xylulose [cytosol] + H+ [cytosol]

58. D-lactate transport via proton symport (periplasm)
   H+ [periplasm] + D-Lactate [periplasm] -> H+ [cytosol] + D-Lactate [cytosol]
   Genes: k141_68_56

59. Ethanolamine transport in via proton symport
   Ethanolamine [periplasm] + H+ [periplasm] -> Ethanolamine [cytosol] + H+ [cytosol]
   Genes: k141_33_9

60. Fatty-acid--CoA ligase (pentanoate / valerate transport via vectoral Co-A coupling)
   ATP [cytosol] + CoA [cytosol] + H+ [periplasm] + Pentanoate [periplasm] -> AMP [cytosol] + H+ [cytosol] + Diphosphate [cytosol] + Pentanoyl-CoA [cytosol]
   Genes: k141_17_51 or k141_40_18 or k141_45_122

61. Iron (III) transport via ABC system (GTP) (periplasm)
   Iron (Fe3+) [periplasm] + GTP [cytosol] + H2O [cytosol] -> Iron (Fe3+) [cytosol] + GDP [cytosol] + H+ [cytosol] + Phosphate [cytosol]
   Genes: k141_29_92

62. Enterochelin transport2 via ABC system periplasm
   ATP [cytosol] + Enterochelin [cytosol] + H2O [cytosol] -> ADP [cytosol] + Enterochelin [periplasm] + H+ [cytosol] + Phosphate [cytosol]
   Genes: k141_49_217 or k141_49_218

63. Fructose transport via PEP:Pyr PTS (f6p generating) (periplasm)
   D-Fructose [periplasm] + Phosphoenolpyruvate [cytosol] -> D-Fructose 6-phosphate [cytosol] + Pyruvate [cytosol]
   Genes: k141_34_185

64. D-fructose transport via PEP:Pyr PTS (periplasm)
   D-Fructose [periplasm] + Phosphoenolpyruvate [cytosol] -> D-Fructose 1-phosphate [cytosol] + Pyruvate [cytosol]
   Genes: k141_34_185

65. L-fucose transport via proton symport (periplasm)
   L-Fucose [periplasm] + H+ [periplasm] -> L-Fucose [cytosol] + H+ [cytosol]
   Genes: k141_45_355

66. Fumarate transport via proton symport (3 H) (periplasm)
   Fumarate [periplasm] + 3 H+ [periplasm] -> Fumarate [cytosol] + 3 H+ [cytosol]
   Genes: k141_60_82

67. D-galactose transport via ABC system (periplasm), EC 3.6.3.17
   ATP [cytosol] + D-Galactose [periplasm] + H2O [cytosol] -> ADP [cytosol] + D-Galactose [cytosol] + H+ [cytosol] + Phosphate [cytosol]
   Genes: k141_34_104

68. D-galactose transport in via proton symport (periplasm)
   D-Galactose [periplasm] + H+ [periplasm] -> D-Galactose [cytosol] + H+ [cytosol]
   Genes: k141_33_249

69. D-glucuronate transport via proton symport, reversible (periplasm)
   D-Glucuronate [periplasm] + H+ [periplasm] -> D-Glucuronate [cytosol] + H+ [cytosol]
   Genes: k141_33_203 or k141_68_196

70. D-glucose transport via PEP:Pyr PTS (periplasm)
   D-Glucose [periplasm] + Phosphoenolpyruvate [cytosol] -> D-Glucose 6-phosphate [cytosol] + Pyruvate [cytosol]
   Genes: k141_34_185

71. D-glucose transport in via proton symport (periplasm)
   D-Glucose [periplasm] + H+ [periplasm] -> D-Glucose [cytosol] + H+ [cytosol]
   Genes: k141_33_249 or k141_34_389

72. L-glutamine transport via ABC system (periplasm), EC 3.6.3.21
   ATP [cytosol] + L-Glutamine [periplasm] + H2O [cytosol] -> ADP [cytosol] + L-Glutamine [cytosol] + H+ [cytosol] + Phosphate [cytosol]
   Genes: k141_45_189 or k141_45_93

73. 4-aminobutyrate/glutamate antiport (periplasm)
   4-Aminobutanoate [cytosol] + L-Glutamate [periplasm] <-> 4-Aminobutanoate [periplasm] + L-Glutamate [cytosol]
   Genes: k141_45_113

74. L-glutamate transport via ABC system (periplasm), EC 3.6.3.21
   ATP [cytosol] + L-Glutamate [periplasm] + H2O [cytosol] -> ADP [cytosol] + L-Glutamate [cytosol] + H+ [cytosol] + Phosphate [cytosol]
   Genes: k141_45_93 or k141_72_48

75. Sn-Glycerol 2-phosphate transport via ABC system (periplasm)
   ATP [cytosol] + Glycerol 2-phosphate [periplasm] + H2O [cytosol] -> ADP [cytosol] + Glycerol 2-phosphate [cytosol] + H+ [cytosol] + Phosphate [cytosol]
   Genes: k141_29_22

76. Sn-Glycerol 3-phosphate transport via ABC system (periplasm), EC 3.6.3.20
   ATP [cytosol] + Glycerol 3-phosphate [periplasm] + H2O [cytosol] -> ADP [cytosol] + Glycerol 3-phosphate [cytosol] + H+ [cytosol] + Phosphate [cytosol]
   Genes: k141_29_22

77. Glycolate transport via proton symport, reversible (periplasm)
   Glycolate [periplasm] + H+ [periplasm] -> Glycolate [cytosol] + H+ [cytosol]
   Genes: k141_68_56

78. Glycerol transport via channel (periplasm)
   Glycerol [cytosol] <-> Glycerol [periplasm]
   Genes: none (spontaneous)

79. Glycine transport in via sodium symport (periplasm)
   Glycine [periplasm] + Sodium [periplasm] -> Glycine [cytosol] + Sodium [cytosol]
   Genes: k141_53_127

80. Guanosine transport in via proton symport (periplasm)
   Guanosine [periplasm] + H+ [periplasm] -> Guanosine [cytosol] + H+ [cytosol]
   Genes: k141_23_80

81. Guanine transport in via proton symport (periplasm)
   Guanine [periplasm] + H+ [periplasm] -> Guanine [cytosol] + H+ [cytosol]
   Genes: k141_53_130

82. Guanine transport via diffusion (periplasm)
   Guanine [periplasm] <-> Guanine [cytosol]
   Genes: k141_53_130

83. H2O transport via diffusion (periplasm)
   H2O [periplasm] <-> H2O [cytosol]
   Genes: none (spontaneous)

84. Hydrogen transport diffusion (periplasm)
   Hydrogen [periplasm] <-> Hydrogen [cytosol]
   Genes: none (spontaneous)

85. Mercury  Hg2  transport via diffusion  periplasm to cytoplasm
   Mercury charged 2 [periplasm] -> Mercury charged 2 [cytosol]

86. H+/K+ gastric/non-gastric P-ATPase and ABC ATPase (periplasm), EC 3.6.3.10, 3.6.3.12
   ATP [cytosol] + H2O [cytosol] + Potassium [periplasm] -> ADP [cytosol] + H+ [periplasm] + Potassium [cytosol] + Phosphate [cytosol]
   Genes: k141_45_72 and k141_45_73 and k141_45_74

87. L-isoleucine transport via ABC system (periplasm)
   ATP [cytosol] + H2O [cytosol] + L-Isoleucine [periplasm] -> ADP [cytosol] + H+ [cytosol] + L-Isoleucine [cytosol] + Phosphate [cytosol]
   Genes: k141_45_93 or k141_72_50 or (k141_23_84 and k141_72_50) or (k141_34_104 and k141_72_50) or (k141_52_6 and k141_72_50)

88. Indole transport via proton symport, irreversible (periplasm)
   H+ [periplasm] + Indole [periplasm] -> H+ [cytosol] + Indole [cytosol]
   Genes: k141_11_42 or k141_53_97 or (k141_11_42 and k141_34_299) or (k141_11_42 and k141_49_185) or (k141_49_185 and k141_53_97)

89. Inosine transport in via proton symport (periplasm)
   H+ [periplasm] + Inosine [periplasm] -> H+ [cytosol] + Inosine [cytosol]
   Genes: k141_23_80

90. L-leucine transport via ABC system (periplasm)
   ATP [cytosol] + H2O [cytosol] + L-Leucine [periplasm] -> ADP [cytosol] + H+ [cytosol] + L-Leucine [cytosol] + Phosphate [cytosol]
   Genes: k141_23_91 or k141_45_93 or k141_72_50 or (k141_23_84 and k141_72_50) or (k141_34_104 and k141_72_50) or (k141_52_6 and k141_72_50)

91. L-lactate reversible transport via proton symport (periplasm)
   H+ [periplasm] + L-Lactate [periplasm] -> H+ [cytosol] + L-Lactate [cytosol]
   Genes: k141_68_56

92. Maltohexaose transport via ABC system (periplasm)
   ATP [cytosol] + H2O [cytosol] + Maltohexaose [periplasm] -> ADP [cytosol] + H+ [cytosol] + Maltohexaose [cytosol] + Phosphate [cytosol]
   Genes: k141_68_33 or k141_9_13

93. Malate transport via proton symport (3 H) (periplasm)
   3 H+ [periplasm] + L-Malate [periplasm] -> 3 H+ [cytosol] + L-Malate [cytosol]
   Genes: k141_60_82

94. 2-O-alpha-mannosyl-D-glycerate transport via PEP:Pyr PTS (periplasm)
   2(alpha-D-Mannosyl)-D-glycerate [periplasm] + Phosphoenolpyruvate [cytosol] -> 2(alpha-D-Mannosyl-6-phosphate)-D-glycerate [cytosol] + Pyruvate [cytosol]
   Genes: k141_34_185

95. Cytosine transport in via proton symport  periplasm
   5-Methylcytosine [periplasm] + H+ [periplasm] -> 5-Methylcytosine [cytosol] + H+ [cytosol]

96. Melibiose transport in via symport (periplasm)
   H+ [periplasm] + Melibiose [periplasm] -> H+ [cytosol] + Melibiose [cytosol]
   Genes: k141_33_170

97. Methanol reversible transport via diffusion (periplasm)
   Methanol [periplasm] <-> Methanol [cytosol]
   Genes: none (spontaneous)

98. 1-O-methyl-Beta-D-glucuronate transport via proton symport (periplasm)
   H+ [periplasm] + 1-O-methyl-Beta-D-glucuronate [periplasm] -> H+ [cytosol] + 1-O-methyl-Beta-D-glucuronate [cytosol]
   Genes: k141_33_170

99. L-methionine transport via ABC system (periplasm)
   ATP [cytosol] + H2O [cytosol] + L-Methionine [periplasm] -> ADP [cytosol] + H+ [cytosol] + L-Methionine [cytosol] + Phosphate [cytosol]
   Genes: k141_45_93 or k141_73_137 or (k141_34_13 and k141_73_137) or (k141_34_14 and k141_73_137)

100. Magnesium transport in via proton symport (periplasm)
   H+ [periplasm] + Magnesium [periplasm] -> H+ [cytosol] + Magnesium [cytosol]
   Genes: k141_29_180

101. Passive diffusion
   M-Xylene [periplasm] <-> M-Xylene [cytosol]

102. Nitrogen exchange, diffusion (periplasm)
   Nitrogen [periplasm] <-> Nitrogen [cytosol]

103. Ammonia transport out via proton antiport
   H+ [periplasm] + Ammonium [cytosol] -> H+ [cytosol] + Ammonium [periplasm]
   Genes: k141_73_146

104. Nickel transport out via antiport (periplasm)
   H+ [periplasm] + Potassium [periplasm] + Nickel [cytosol] -> H+ [cytosol] + Potassium [cytosol] + Nickel [periplasm]
   Genes: (k141_53_112 and k141_53_114) or (k141_53_396 and k141_53_397) or (k141_1_94 and k141_53_112 and k141_53_114) or (k141_1_94 and k141_53_396 and k141_53_397)

105. Nitrate transport via ABC system (periplasm), EC 3.6.3.26
   ATP [cytosol] + H2O [cytosol] + Nitrate [periplasm] -> ADP [cytosol] + H+ [cytosol] + Nitrate [cytosol] + Phosphate [cytosol]
   Genes: k141_49_303

Subsystem: Transport, Inner Membrane